One subsystem of 652.6 (emmamglass/ProbioticsAndWomensHealth), a genome-scale metabolic model of Aeromonas schubertii: 21 reactions and 27 genes.
The model file names no subsystems; reactions are grouped by the subsystem or pathway that their identifiers have in BiGG, VMH, KEGG or MetaCyc, so a group may be only a fragment of its pathway.
Gene identifiers with a prefix, such as asr:WL1483_1391, appear to be sequence matches in KEGG and can belong to other species.

reaction | equation | compartment | EC | gene rule | PMID
Ribokinase | D-Ribose + ATP ⇌ ribose-5-phosphate + ADP + H+ | cytosol | 2.7.1.15 | asr:WL1483_1391 or rgn:RGna_10865 or erwi:GN242_00030 or pvg:CRN77_11395 or pvg:CRN77_12695 | -
5-phosphoribose isomerase | ribose-5-phosphate ⇌ D-Ribulose5-phosphate | cytosol | 5.3.1.6 | pcay:FRD00_24375 or asr:WL1483_3256 | -
Phosphogluconate Dehydrogenase (Decarboxylating) | NADP + 6-Phospho-D-gluconate ⇌ NADPH + CO2 + D-Ribulose5-phosphate | cytosol | 1.1.1.351, 1.1.1.44 | mkr:MKOR_00050 | -
Erythrose-4-Phosphate Epimerase | D-Ribulose5-phosphate ⇌ D-Xylulose5-phosphate | cytosol | 5.1.3.1 | asr:WL1483_3061 | -
Transketolase | D-Xylulose5-phosphate + alpha-D-Ribose 5-phosphate ⇌ Sedoheptulose7-phosphate + Glyceraldehyde3-phosphate | cytosol | 2.2.1.1 | asr:WL1483_4343 | -
2-Dehydro-3-Deoxy-D-Gluconate-6-Phosphate D-Glyceraldehyde-3-Phosphate-Lyase | 2-Keto-3-deoxy-6-phosphogluconate ⇌ Glyceraldehyde3-phosphate + Pyruvate | cytosol | 4.1.2.-, 4.1.2.14 | asr:WL1483_929 or yre:HEC60_20720 | -
D-Fructose 6-phosphate:D-glyceraldehyde-3-phosphate glycolaldehyde transferase | D-Xylulose5-phosphate + D-Erythrose4-phosphate ⇌ Glyceraldehyde3-phosphate + 6-O-phosphonato-beta-D-fructofuranose | cytosol | 2.2.1.1 | asr:WL1483_4343 | -
2-Deoxy-D-Ribose-5-Phosphate Acetaldehyde-Lyase (D-Glyceraldehyde-3-Phosphate-Forming) | deoxyribose-5-phosphate ⇌ Acetaldehyde + Glyceraldehyde3-phosphate | cytosol | 4.1.2.4 | tid:Thein_0176 or asr:WL1483_8 | -
Transaldolase | Glyceraldehyde3-phosphate + Sedoheptulose7-phosphate ⇌ D-fructose-6-phosphate + D-Erythrose4-phosphate | cytosol | 2.2.1.2 | srq:SR187_5630 or asr:WL1483_1654 | -
5-phosphoribose pyrophosphorylase | ATP + ribose-5-phosphate ⇌ AMP + H+ + PRPP | cytosol | 2.7.6.1 | asr:WL1483_703 | -
ATP:2-dehydro-3-deoxy-D-gluconate 6-phosphotransferase | 2-keto-3-deoxygluconate + ATP ⇌ ADP + H+ + 2-Dehydro-3-deoxy-D-galactonate 6-phosphate | cytosol | 2.7.1.45 | llp:GH975_03455 | -
beta-D-Glucose:NADP+ 1-oxoreductase | NADP + beta-D-Glucose ⇌ Gluconolactone + NADPH + H+ | cytosol | 1.1.1.119, 1.1.1.47 | bam:Bamb_6448 | -
beta-D-Glucose:NAD+ 1-oxoreductase | NAD + beta-D-Glucose ⇌ NADH + H+ + Gluconolactone | cytosol | 1.1.1.118, 1.1.1.47 | bam:Bamb_6448 | -
ATP:2-dehydro-D-gluconate 6-phosphate | 2-Dehydro-D-gluconate + ATP ⇌ 6-Phospho-2-dehydro-D-gluconate + ADP + H+ | cytosol | 2.7.1.13 | opf:CBP31_09320 | -
Gluconokinase | GLCN + ATP ⇌ ADP + H+ + 6-Phospho-D-gluconate | cytosol | 2.7.1.12 | asr:WL1483_3878 | -
6-Phospho-D-gluconate hydro-lyase(2-dehydro-3-deoxy-6-phospho-D-gluconate-forming) | 6-Phospho-D-gluconate → 2-Dehydro-3-deoxy-D-galactonate 6-phosphate + H2O | cytosol | 4.2.1.12 | asr:WL1483_2653 | -
Phosphoglucomutase | Ribose 1-phosphate ⇌ alpha-D-Ribose 5-phosphate | cytosol | 5.4.2.2, 5.4.2.7 | asr:WL1483_1049 or salx:SALLE_v1c03860 or asr:WL1483_22 | -
2-Deoxy-D-ribose 1-phosphate 1,5-phosphomutase | deoxyribose-1-phosphate ⇌ deoxyribose-5-phosphate | cytosol | 5.4.2.7 | asr:WL1483_22 | -
Deoxyribokinase | deoxyribose-5-phosphate + ADP + H+ ⇌ Thyminose + ATP | cytosol | 2.7.1.15 | asr:WL1483_1391 or rgn:RGna_10865 or erwi:GN242_00030 or pvg:CRN77_11395 or pvg:CRN77_12695 | -
glyceraldehyde ferredoxin oxidoreductase | H2O + D-Glyceraldehyde + Oxidizedferredoxin ⇌ 3 H+ + Glycerate + Reducedferredoxin | cytosol | 1.2.7.5 | dwd:DSCW_08040 | -
ATP:(R)-glycerate 2-phosphotransferase | Glycerate + ATP ⇌ 2-Phospho-D-glycerate + ADP + H+ | cytosol | 2.7.1.-, 2.7.1.165, 2.7.1.31 | asr:WL1483_3338 | -

Subsystem: Pentose phosphate pathway